AGORA2 Escherichia coli KTE115: Phenylpropanoid biosynthesis
Organism: Escherichia coli KTE115
4 reactions and 2 genes.

- Coniferaldehyde + Water + Nicotinamide adenine dinucleotide phosphate ⇌ Ferulate + 2 proton + Nicotinamide adenine dinucleotide phosphate - reduced in the cytosol. Coniferyl aldehyde:NADP oxidoreductase, encoded by A1Y1_RS17505 or WP_001299679.1.
- Coniferaldehyde + Water + Nicotinamide adenine dinucleotide ⇌ Ferulate + 2 proton + Nicotinamide adenine dinucleotide - reduced in the cytosol. Coniferyl aldehyde:NAD oxidoreductase, encoded by WP_001299679.1 or A1Y1_RS17505.
- Water + Nicotinamide adenine dinucleotide phosphate + Sinapaldehyde ⇌ 2 proton + Nicotinamide adenine dinucleotide phosphate - reduced + Sinapate in the cytosol. sinapoyl aldehyde:NADP oxidoreductase, encoded by A1Y1_RS17505 or WP_001299679.1.
- Water + Nicotinamide adenine dinucleotide + Sinapaldehyde ⇌ 2 proton + Nicotinamide adenine dinucleotide - reduced + Sinapate in the cytosol. sinapoyl aldehyde:NAD oxidoreductase, encoded by A1Y1_RS17505 or WP_001299679.1.

Genes: A1Y1_RS17505, WP_001299679.1